Polycyclic aromatic hydrocarbon degradation in Xylella fastidiosa (strain Temecula1 / ATCC 700964)
Subsystem of Path2Models BMID000000141056, a genome-scale metabolic model of Xylella fastidiosa (strain Temecula1 / ATCC 700964). It holds 1 reaction and 2 genes.
The model assigns no subsystems; reactions are grouped by the KEGG pathway of their KEGG reaction, so a group may be only a fragment of its pathway. Arrows are two-way because the pipeline did not curate directions.

1. R07687, EC 1.14.-.-
   2 H(+) + dioxygen + acene + 2 e(-) <=> Anthracene-9,10-dihydrodiol  (intracellular)
   Genes: PD1688 or PD1704